AGORA2 Acinetobacter baumannii AB 2008 23 07 01 7: Lysine metabolism
Organism: Acinetobacter baumannii AB 2008 23 07 01 7
10 reactions and 16 genes.

- L-Aspartate 4-semialdehyde + Pyruvate <-> 4-hydroxy-tetrahydrodipicolinate + Water + proton in the cytosol. 4-hydroxy-tetrahydrodipicolinate synthase, encoded by 1221262.3.2882.peg or 1221262.3.3165.peg or 1221262.3.626.peg.
- 4-hydroxy-tetrahydrodipicolinate + proton + Nicotinamide adenine dinucleotide - reduced <-> Water + Nicotinamide adenine dinucleotide + 2,3,4,5-Tetrahydrodipicolinate in the cytosol. 4-hydroxy-tetrahydrodipicolinate reductase, encoded by 1221262.3.602.peg.
- Water + Succinyl-CoA + 2,3,4,5-Tetrahydrodipicolinate -> Coenzyme A + N-Succinyl-2-L-amino-6-oxoheptanedioate in the cytosol. tetrahydrodipicolinate succinylase (EC 2.3.1.117), encoded by 1221262.3.2379.peg.
- 2-Oxoglutarate + N-Succinyl-LL-2,6-diaminoheptanedioate <-> L-glutamate + N-Succinyl-2-L-amino-6-oxoheptanedioate in the cytosol. succinyldiaminopimelate transaminase (EC 2.6.1.17), encoded by 1221262.3.3144_10.peg.
- 2-Oxoglutarate + N6-Acetyl-LL-2,6-diaminoheptanedioate <-> N Acetyl L 2 amino 6 oxopimelate + L-glutamate in the cytosol. Acetyl-L,L-diaminopimelate aminotransferase (EC 2.6.1.-), encoded by 1221262.3.1500.peg or 1221262.3.2396.peg or 1221262.3.653.peg.
- Water + N6-Acetyl-LL-2,6-diaminoheptanedioate <-> LL-2,6-Diaminoheptanedioate + Acetate in the cytosol. N-acetyl-L,L-diaminopimelate deacetylase (EC 3.5.1.47), encoded by 1221262.3.782_17.peg.
- LL-2,6-Diaminoheptanedioate <-> meso-2,6-Diaminoheptanedioate in the cytosol. diaminopimelate epimerase (EC 5.1.1.7), encoded by Acinetobacter_baumannii_AB_2008_23_07_01_7__.RAST.CDS.3134.
- meso-2,6-Diaminoheptanedioate + proton -> Carbon dioxide + L-lysine in the cytosol. diaminopimelate decarboxylase (EC 4.1.1.20), encoded by 1221262.3.1258_22.peg or 1221262.3.3512_22.peg or 1221262.3.591_21.peg.
- L-lysine <-> (3S)-3,6-Diaminohexanoate in the cytosol. Lysine 2,3-aminomutase (EC 5.4.3.2), encoded by Acinetobacter_baumannii_AB_2008_23_07_01_7__.RAST.CDS.1827.
- Water + N-Succinyl-LL-2,6-diaminoheptanedioate -> LL-2,6-Diaminoheptanedioate + Succinate in the cytosol. succinyl-diaminopimelate desuccinylase (EC 3.5.1.18), encoded by 1221262.3.558.peg.

Genes: 1221262.3.602.peg, 1221262.3.2882.peg, 1221262.3.3165.peg, 1221262.3.626.peg, 1221262.3.1500.peg, 1221262.3.2396.peg, 1221262.3.653.peg, 1221262.3.782_17.peg, 1221262.3.1258_22.peg, 1221262.3.3512_22.peg, 1221262.3.591_21.peg, Acinetobacter_baumannii_AB_2008_23_07_01_7__.RAST.CDS.3134, Acinetobacter_baumannii_AB_2008_23_07_01_7__.RAST.CDS.1827, 1221262.3.558.peg, 1221262.3.3144_10.peg, 1221262.3.2379.peg